One subsystem of AGORA2 Ureaplasma urealyticum serovar 11 str ATCC 33695, a genome-scale metabolic model of Ureaplasma urealyticum serovar 11 str ATCC 33695, version 2.01: 18 reactions and 3 genes.

- L-alanyl-L-aspartate + H2O <=> L-alanine + L-aspartate in the cytosol. Hydrolysis of L-alanyl-L-aspartate (EC 3.4.11.23), encoded by UUR11_RS03125 or UUR11_RS00910 or UUR11_RS01085.
- L-alanyl-L-glutamine + H2O <=> L-alanine + L-glutamine in the cytosol. Hydrolysis of L-alanyl-L-glutamine (EC 3.4.11.23), encoded by UUR11_RS03125 or UUR11_RS00910 or UUR11_RS01085.
- L-alanyl-L-glutamate + H2O <=> L-alanine + L-glutamate in the cytosol. Hydrolysis of L-alanyl-L-glutamate (EC 3.4.11.23), encoded by UUR11_RS03125 or UUR11_RS00910 or UUR11_RS01085.
- L-alanylglycine + H2O <=> L-alanine + Glycine in the cytosol. Hydrolysis of L-alanylglycine (EC 3.4.11.23), encoded by UUR11_RS03125 or UUR11_RS00910 or UUR11_RS01085.
- L-alanyl-L-histidine + H2O <=> L-alanine + L-histidine in the cytosol. Hydrolysis of L-alanyl-L-histidine (EC 3.4.11.23), encoded by UUR11_RS03125 or UUR11_RS00910 or UUR11_RS01085.
- L-alanyl-L-leucine + H2O <=> L-alanine + L-leucine in the cytosol. Hydrolysis of L-alanyl-L-leucine (EC 3.4.11.23), encoded by UUR11_RS03125 or UUR11_RS00910 or UUR11_RS01085.
- L-alanyl-L-threonine + H2O <=> L-alanine + L-threonine in the cytosol. Hydrolysis of L-alanyl-L-threonine (EC 3.4.11.23), encoded by UUR11_RS03125 or UUR11_RS00910 or UUR11_RS01085.
- H2O + L-methionyl-L-alanine <=> L-alanine + L-methionine in the cytosol. Hydrolysis of L-methionyl-L-alanine (EC 3.4.11.23), encoded by UUR11_RS03125 or UUR11_RS00910 or UUR11_RS01085.
- Glycyl-L-methionine + H2O <=> Glycine + L-methionine in the cytosol. Hydrolysis of Glycyl-L-methionine (EC 3.4.11.23), encoded by UUR11_RS03125 or UUR11_RS00910 or UUR11_RS01085.
- Glycyl-L-asparagine + H2O <=> L-asparagine + Glycine in the cytosol. Hydrolysis of Glycyl-L-asparagine (EC 3.4.11.23), encoded by UUR11_RS03125 or UUR11_RS00910 or UUR11_RS01085.
- Glycyl-L-aspartate + H2O <=> L-aspartate + Glycine in the cytosol. Hydrolysis of Glycyl-L-aspartate (EC 3.4.11.23), encoded by UUR11_RS03125 or UUR11_RS00910 or UUR11_RS01085.
- Glycyl-L-glutamine + H2O <=> L-glutamine + Glycine in the cytosol. Hydrolysis of Glycyl-L-glutamine (EC 3.4.11.23), encoded by UUR11_RS03125 or UUR11_RS00910 or UUR11_RS01085.
- Glycyl-L-glutamate + H2O <=> L-glutamate + Glycine in the cytosol. Hydrolysis of Glycyl-L-glutamate (EC 3.4.11.23), encoded by UUR11_RS03125 or UUR11_RS00910 or UUR11_RS01085.
- Glycylleucine + H2O <=> Glycine + L-leucine in the cytosol. Hydrolysis of Glycylleucine (EC 3.4.11.2), encoded by UUR11_RS03125 or UUR11_RS00910 or UUR11_RS01085.
- Glycylphenylalanine + H2O <=> Glycine + L-phenylalanine in the cytosol. Hydrolysis of Glycylphenylalanine (EC 3.4.11.2), encoded by UUR11_RS03125 or UUR11_RS00910 or UUR11_RS01085.
- Glycylproline + H2O <=> Glycine + L-proline in the cytosol. Hydrolysis of Prolylglycine (EC 3.4.13.18), encoded by UUR11_RS03125 or UUR11_RS00910 or UUR11_RS01085.
- Glycyl-L-tyrosine + H2O <=> Glycine + L-tyrosine in the cytosol. Hydrolysis of Glycyl-L-tyrosine (EC 3.4.11.23), encoded by UUR11_RS03125 or UUR11_RS00910 or UUR11_RS01085.
- Gly-Cys + H2O => L-cysteine + Glycine in the cytosol. Gly-Cys aminopeptidase, encoded by UUR11_RS03125 or UUR11_RS00910 or UUR11_RS01085.

Subsystem: Peptide metabolism